One subsystem of AGORA2 Actinomyces oris K20, a genome-scale metabolic model of Actinomyces oris K20, version 2.01: 39 reactions and 23 genes.

- CMP + 2 H+ + Plasmenylethanolamine <-> 1-Alkenyl-2-acylglycerol + CDP-ethanolamine(1-) in the cytosol. R07384, encoded by g.27961.CDS.734.
- N-Acetyl-beta-D-mannosaminyl-1,4-N-acetyl-D- glucosaminyldiphosphoundecaprenol + 45 CDPglycerol <-> 45 CMP + 45 H+ + Prenol-45n teichoic acid in the cytosol. CDP-glycerol polyglycerophosphate glycerophosphotransferase, encoded by unknown gene and g.27961.CDS.1548.
- 45 D-alanine + 45 ATP + Prenol-45n teichoic acid -> 45 AMP + 45 H2O + 45 Diphosphate + Prenol-45n teichoic acid-alanine substituted in the cytosol. D-alanine-polyphosphoribitol ligase, no gene assigned.
- Peptidoglycan polymer (n-1 subunits) + Prenol-45n teichoic acid-alanine substituted <-> glycerol teichoic acid (n=45), linked, D-ala substituted + Undecaprenyl phosphate in the cytosol. Teichoic acid D-alanine substituted export, encoded by (g.27961.CDS.1524 or g.27961.CDS.1207) and unknown gene.
- UDP-N-acetyl-alpha-D-glucosamine(2-) + Undecaprenyl phosphate -> UMP + Undecaprenyl diphospho N-acetyl-glucosamine in the cytosol. UDP-N-acetylglucosamine:undecaprenylphosphate N-acetylglucosamine -1-phosphate transferase (EC 2.7.8.33), encoded by g.27961.CDS.1689 or g.27961.CDS.1347.
- H2O + 30 UDP-N-acetyl-D-galactosamine(2-) + 30 UDPglucose <-> minor teichoic acid (acetylgalactosamine glucose phosphate, n=30) + 30 UDP + 30 UMP in the cytosol. Minor teichoic acid synthesis (n=30), no gene assigned.
- 45 UDP-N-acetyl-D-galactosamine(2-) + 45 UDP-D-glucuronate <-> 45 H+ + teichuronic acid (GlcA + GalNac, 45 repeating unit) + 45 UDP + 45 UMP in the cytosol. teichuronic acid n=45 unlinked GalNAc-GlcA repeated, encoded by unknown genes and g.27961.CDS.594 and unknown genes.
- UDP-N-acetylmuramoyl-L-alanyl-gamma-D-glutamyl-L-lysyl-D-alanyl-D-alanine + Undecaprenyl phosphate -> Undecaprenyl-diphospho-N-acetylmuramoyl-L-alanyl-gamma-D-glutamyl-L-lysyl-D-alanyl-D-alanine + UMP in the cytosol. phospho-N-acetylmuramoyl-pentapeptide-transferase (gamma-glutamate) (EC 2.7.8.13), encoded by g.27961.CDS.734.
- Undecaprenyl-diphospho-N-acetylmuramoyl-L-alanyl-gamma-D-glutamyl-L-lysyl-D-alanyl-D-alanine + UDP-N-acetyl-alpha-D-glucosamine(2-) -> H+ + Undecaprenyl-diphospho-N-acetylmuramoyl-(N-acetylglucosamine)-L-alanyl-gamma-D-glutamyl-L-lysyl-D-alanyl-D-alanine + UDP in the cytosol. UDP-N-acetylglucosamine-N-acetylmuramyl-(pentapeptide)pyrophosphoryl-undecaprenol N-acetylglucosamine transferase (EC 2.4.1.227), encoded by g.27961.CDS.202.
- ATP + Ammonium + Undecaprenyl-diphospho-N-acetylmuramoyl-(N-acetylglucosamine)-L-alanyl-gamma-D-glutamyl-L-lysyl-D-alanyl-D-alanine -> ADP + H+ + phosphate + Undecaprenyl-diphospho-N-acetylmuramoyl-(N-acetylglucosamine)-L-alanyl-D-isoglutaminyl-L-lysyl-D-alanyl-D-alanine in the cytosol. glutamine synthetase (uaaGgla) (EC 6.3.1.2), encoded by g.27961.CDS.2083 or g.27961.CDS.2074.
- Undecaprenyl phosphate + UDP-N-acetylmuramoyl-L-alanyl-D-glutamyl-meso-2,6-diaminopimeloyl-D-alanyl-D-alanine -> Undecaprenyl-diphospho-N-acetylmuramoyl-L-alanyl-D-glutamyl-meso-2,6-diaminopimeloyl-D-alanyl-D-alanine + UMP in the cytosol. phospho-N-acetylmuramoyl-pentapeptide-transferase (meso-2,6-diaminopimelate) (EC 2.7.8.13), encoded by g.27961.CDS.734.
- UDP-N-acetyl-alpha-D-glucosamine(2-) + Undecaprenyl-diphospho-N-acetylmuramoyl-L-alanyl-D-glutamyl-meso-2,6-diaminopimeloyl-D-alanyl-D-alanine -> H+ + Undecaprenyl-diphospho-N-acetylmuramoyl-(N-acetylglucosamine)-L-ala-D-glu-meso-2,6-diaminopimeloyl-D-ala-D-ala + UDP in the cytosol. UDP-N-acetylglucosamine-N-acetylmuramyl-(pentapeptide)pyrophosphoryl-undecaprenol N-acetylglucosamine transferase (EC 2.4.1.227), encoded by g.27961.CDS.202.
- ATP + Ammonium + Undecaprenyl-diphospho-N-acetylmuramoyl-(N-acetylglucosamine)-L-ala-D-glu-meso-2,6-diaminopimeloyl-D-ala-D-ala -> ADP + H+ + phosphate + Undecaprenyl-diphospho-N-acetylmuramoyl-(N-acetylglucosamine)-L-alanyl-D-glutaminyl-meso-2,6-diaminopimeloyl-D-alanyl-D-alanine in the cytosol. glutamine synthetase (uaagmda) (EC 6.3.1.2), encoded by g.27961.CDS.2074 or g.27961.CDS.2083.
- Peptidoglycan polymer (n-1 subunits) + H+ + Undecaprenyl-diphospho-N-acetylmuramoyl-(N-acetylglucosamine)-L-ala-D-glu-meso-2,6-diaminopimeloyl-D-ala-D-ala -> Peptidoglycan polymer (n subunits) + CO2 + Undecaprenyl diphosphate in the cytosol. Peptidoglycan subunit synthesis, encoded by g.27961.CDS.360 or g.27961.CDS.233.
- H2O + Undecaprenyl diphosphate -> H+ + phosphate + Undecaprenyl phosphate in the cytosol. undecaprenyl-diphosphatase (EC 3.6.1.27), encoded by g.27961.CDS.1468.
- Peptidoglycan polymer (n-1 subunits) + Prenol-45n teichoic acid-glucose substituted <-> glycerol teichoic acid (n=45), linked, glucose substituted + Undecaprenyl phosphate in the cytosol. Teichoic acid glucose substituted export, encoded by unknown gene and (g.27961.CDS.1524 or g.27961.CDS.1207).
- Peptidoglycan polymer (n-1 subunits) + Prenol-45n teichoic acid <-> glycerol teichoic acid (n=45), linked, unsubstituted + Undecaprenyl phosphate in the cytosol. Teichoic acid unsubstituted export, encoded by (g.27961.CDS.1524 or g.27961.CDS.1207) and unknown gene.
- Prenol-45n teichoic acid + 45 UDPglucose <-> 45 H+ + Prenol-45n teichoic acid-glucose substituted + 45 UDP in the cytosol. Polyglycerol-phosphate alpha-glucosyltransferase, no gene assigned.
- Ethanolamine + phosphate -> (2-Aminoethyl)phosphonate + Hydrogen peroxide in the cytosol. Ethanolamine phosphorylase (EC 4.99.1.-), encoded by g.27961.CDS.466.
- Acetyl-CoA + D-Glucosamine 1-phosphate -> N-Acetyl-D-glucosamine 1-phosphate + CoA + H+ in the cytosol. glucosamine-1-phosphate N-acetyltransferase (EC 2.3.1.157), no gene assigned.
- ATP + Ammonium + Undecaprenyl-diphospho-N-acetylmuramoyl-(N-acetylglucosamine)-L-alanyl-D-glutamyl-L-lysyl-D-alanyl-D-alanine -> ADP + H+ + phosphate + Undecaprenyl-diphospho-N-acetylmuramoyl-(N-acetylglucosamine)-L-alanyl-D-glutaminyl-L-lysyl-D-alanyl-D-alanine in the cytosol. glutamine synthetase (uaaAgld) (EC 6.3.1.2), encoded by g.27961.CDS.2083 or g.27961.CDS.2074.
- D-Glucosamine 1-phosphate <-> D-Glucosamine 6-phosphate in the cytosol. phosphoglucosamine mutase (EC 5.4.2.10), encoded by 871541.3.1395_3.peg.
- dTDP-4-dehydro-6-deoxy-alpha-D-glucose(2-) -> dTDP-4-dehydro-6-deoxy-L-mannose(2-) in the cytosol. DTDP-4-Dehydrorhamnose 3, 5-Epimerase (EC 5.1.3.13), encoded by g.27961.CDS.1010 or g.27961.CDS.1650.
- Myristoyllipoteichoic acid (n=24), linked, unsubstituted + 24 UDP-N-acetyl-alpha-D-glucosamine(2-) <-> 24 H+ + Myristoyllipoteichoic acid (n=24), linked, N-acetyl-D-glucosamine + 24 UDP in the cytosol. myristoyl-lipoteichoic acid synthesis (n=24), linked, N-acetylglucosamine substituted (EC 2.7.8.-), encoded by g.27961.CDS.1347 or g.27961.CDS.1689.
- Palmitoyllipoteichoic acid (n=24), linked, unsubstituted + 24 UDP-N-acetyl-alpha-D-glucosamine(2-) <-> 24 H+ + Palmitoyllipoteichoic acid (n=24), linked, N-acetyl-D-glucosamine + 24 UDP in the cytosol. palmitoyl-lipoteichoic acid synthesis (n=24), linked, N-acetylglucosamine substituted (EC 2.7.8.-), encoded by g.27961.CDS.1347 or g.27961.CDS.1689.
- Stearoyllipoteichoic acid (n=24), linked, unsubstituted + 24 UDP-N-acetyl-alpha-D-glucosamine(2-) <-> 24 H+ + Stearoyllipoteichoic acid (n=24), linked, N-acetyl-D-glucosamine + 24 UDP in the cytosol. stearoyl-lipoteichoic acid synthesis (n=24), linked, N-acetylglucosamine substituted (EC 2.7.8.-), encoded by g.27961.CDS.1347 or g.27961.CDS.1689.
- Anteisopentadecanoyllipoteichoic acid (n=24), linked, unsubstituted + 24 UDP-N-acetyl-alpha-D-glucosamine(2-) <-> Anteisopentadecanoyllipoteichoic acid (n=24), linked, N-acetyl-D-glucosamine + 24 H+ + 24 UDP in the cytosol. anteisopentadecanoyl-lipoteichoic acid synthesis (n=24), linked, N-acetylglucosamine substituted (EC 2.7.8.-), encoded by g.27961.CDS.1689 or g.27961.CDS.1347.
- Anteisoheptadecanoyllipoteichoic acid (n=24), linked, unsubstituted + 24 UDP-N-acetyl-alpha-D-glucosamine(2-) <-> Anteisoheptadecanoyllipoteichoic acid (n=24), linked, N-acetyl-D-glucosamine + 24 H+ + 24 UDP in the cytosol. anteisoheptadecanoyl-lipoteichoic acid synthesis (n=24), linked, N-acetylglucosamine substituted (EC 2.7.8.-), encoded by g.27961.CDS.1347 or g.27961.CDS.1689.
- Isotetradecanoyllipoteichoic acid (n=24), linked, unsubstituted + 24 UDP-N-acetyl-alpha-D-glucosamine(2-) <-> 24 H+ + Isotetradecanoyllipoteichoic acid (n=24), linked, N-acetyl-D-glucosamine + 24 UDP in the cytosol. isotetradecanoyl-lipoteichoic acid synthesis (n=24), linked, N-acetylglucosamine substituted (EC 2.7.8.-), encoded by g.27961.CDS.1689 or g.27961.CDS.1347.
- Isopentadecanoyllipoteichoic acid (n=24), linked, unsubstituted + 24 UDP-N-acetyl-alpha-D-glucosamine(2-) <-> 24 H+ + Isopentadecanoyllipoteichoic acid (n=24), linked, N-acetyl-D-glucosamine + 24 UDP in the cytosol. isopentadecanoyl-lipoteichoic acid synthesis (n=24), linked, N-acetylglucosamine substituted (EC 2.7.8.-), encoded by g.27961.CDS.1347 or g.27961.CDS.1689.
- Isohexadecanoyllipoteichoic acid (n=24), linked, unsubstituted + 24 UDP-N-acetyl-alpha-D-glucosamine(2-) <-> 24 H+ + Isohexadecanoyllipoteichoic acid (n=24), linked, N-acetyl-D-glucosamine + 24 UDP in the cytosol. isohexadecanoyl-lipoteichoic acid synthesis (n=24), linked, N-acetylglucosamine substituted (EC 2.7.8.-), encoded by g.27961.CDS.1347 or g.27961.CDS.1689.
- Isoheptadecanoyllipoteichoic acid (n=24), linked, unsubstituted + 24 UDP-N-acetyl-alpha-D-glucosamine(2-) <-> 24 H+ + Isoheptadecanoyllipoteichoic acid (n=24), linked, N-acetyl-D-glucosamine + 24 UDP in the cytosol. isoheptadecanoyl-lipoteichoic acid synthesis (n=24), linked, N-acetylglucosamine substituted (EC 2.7.8.-), encoded by g.27961.CDS.1347 or g.27961.CDS.1689.
- H+ + NADPH + UDP-N-acetyl-3-O-(1-carboxyvinyl)-D-glucosamine -> NADP+ + UDP-N-acetylmuramate in the cytosol. UDP-N-acetylenolpyruvoylglucosamine reductase (EC 1.1.1.158), encoded by g.27961.CDS.1666.
- L-alanine + ATP + UDP-N-acetylmuramate -> ADP + H+ + phosphate + UDP-N-acetylmuramoyl-L-alanine in the cytosol. UDP-N-acetylmuramoyl-L-alanine synthetase (EC 6.3.2.8), no gene assigned.
- ATP + D-Glutamate + UDP-N-acetylmuramoyl-L-alanine -> ADP + H+ + phosphate + UDP-N-acetylmuramoyl-L-alanyl-D-glutamate in the cytosol. UDP-N-acetylmuramoyl-L-alanyl-D-glutamate synthetase (EC 6.3.2.9), no gene assigned.
- meso-2,6-Diaminoheptanedioate + ATP + UDP-N-acetylmuramoyl-L-alanyl-D-glutamate -> ADP + H+ + phosphate + UDP-N-acetylmuramoyl-L-alanyl-D-gamma-glutamyl-meso-2,6-diaminopimelate in the cytosol. UDP-N-acetylmuramoyl-L-alanyl-D-glutamyl-meso-2,6-diaminopimelate synthetase (EC 6.3.2.13), encoded by g.27961.CDS.972.
- D-Alanyl-D-alanine + ATP + UDP-N-acetylmuramoyl-L-alanyl-D-gamma-glutamyl-meso-2,6-diaminopimelate -> ADP + H+ + phosphate + UDP-N-acetylmuramoyl-L-alanyl-D-glutamyl-meso-2,6-diaminopimeloyl-D-alanyl-D-alanine in the cytosol. UDP-N-acetylmuramoyl-L-alanyl-D-glutamyl-meso-2,6-diaminopimeloyl-D-alanyl-D-alanine synthetase (EC 6.3.2.15), encoded by g.27961.CDS.852.
- Farnesyl diphosphate + 8 Isopentenyl diphosphate -> 8 Diphosphate + Undecaprenyl diphosphate in the cytosol. Undecaprenyl diphosphate synthase (EC 2.5.1.31), encoded by g.27961.CDS.1041 or g.27961.CDS.694.
- 2-Octaprenyl-6-methoxy-1,4-benzoquinone + S-Adenosyl-L-methionine -> 2-Octaprenyl-3-methyl-6-methoxy-1,4-benzoquinone + S-Adenosyl-L-homocysteine + H+ in the cytosol. URFGTT (EC 2.1.1.-), encoded by 871541.3.1585_13.peg.

Subsystem: Cell wall biosynthesis